A KEGG organism pathway
Organism: Nannocystis pusilla (Prokaryotes > Bacteria > Myxococcota > Nannocystis)
The steps and any description are KEGG's general ones. This genome's genes are matched to them by orthology.
Only part of this genome's gene assignments is listed here.

Reactions:
- N-Acetyl-L-glutamate 5-phosphate => N-Acetyl-L-glutamate 5-semialdehyde. N-Acetyl-L-glutamate 5-semialdehyde + Orthophosphate + NADP+ <=> N-Acetyl-L-glutamate 5-phosphate + NADPH + H+ (R03443, EC 1.2.1.38). Catalysed by N-acetyl-gamma-glutamyl-phosphate reductase: argC (ACN3NA_23965).
- 2-Oxoglutarate => Succinyl-CoA. 2-Oxoglutarate + CoA + NAD+ <=> Succinyl-CoA + CO2 + NADH + H+ (R08549, EC 1.2.1.105). Catalysed by dihydrolipoyl dehydrogenase: lpdA (ACN3NA_50735).
- 2-Oxoadipate => Glutaryl-CoA. 2-Oxoadipate + CoA + NAD+ <=> Glutaryl-CoA + CO2 + NADH + H+ (R01933, EC 1.2.1.-). Catalysed by dihydrolipoyl dehydrogenase: lpdA.
- Pyruvate => Acetyl-CoA. Pyruvate + CoA + NAD+ <=> Acetyl-CoA + CO2 + NADH + H+ (R00209, EC 1.2.1.104). Catalysed by dihydrolipoyl dehydrogenase: lpdA.
- 3-Methyl-2-oxobutanoic acid => 2-Methylpropanoyl-CoA. 3-Methyl-2-oxobutanoic acid + CoA + NAD+ <=> 2-Methylpropanoyl-CoA + CO2 + NADH + H+ (R01210, EC 1.2.1.25). Catalysed by dihydrolipoyl dehydrogenase: lpdA.
- (S)-3-Methyl-2-oxopentanoic acid => (S)-2-Methylbutanoyl-CoA. (S)-3-Methyl-2-oxopentanoic acid + CoA + NAD+ <=> (S)-2-Methylbutanoyl-CoA + CO2 + NADH + H+ (R03171, EC 1.2.1.25). Catalysed by dihydrolipoyl dehydrogenase: lpdA.
- 4-Methyl-2-oxopentanoate => 3-Methylbutanoyl-CoA. 4-Methyl-2-oxopentanoate + CoA + NAD+ <=> 3-Methylbutanoyl-CoA + CO2 + NADH + H+ (R01651, EC 1.2.1.25). Catalysed by dihydrolipoyl dehydrogenase: lpdA.

This pathway is 2-Oxocarboxylic acid metabolism - Nannocystis pusilla.
KEGG pathway npb01210
Class: Pathway map

2-Oxocarboxylic acids, also called 2-oxo acids and alpha-keto acids, are the most elementary set of metabolites that includes pyruvate (2-oxopropanoate), 2-oxobutanoate, oxaloacetate (2-oxosuccinate) and 2-oxoglutarate. This diagram illustrates the architecture of chain extension and modification reaction modules for 2-oxocarboxylic acids. The chain extension module RM001 is a tricarboxylic pathway where acetyl-CoA derived carbon is used to extend the chain length by one. The chain modification modules RM002 (including RM032) and RM033, together with a reductive amination step (RC00006 or RC00036), generate basic and branched-chain amino acids, respectively. The modification module RM030 is used in the biosynthesis of glucosinolates, a class of plant secondary metabolites, for conversion to oxime followed by addition of thio-glucose moiety. Furthermore, the chain extension from 2-oxoadipate to 2-oxosuberate is followed by coenzyme B biosynthesis in methonogenic archaea.
